Pathway: Amino sugar and nucleotide sugar metabolism - Xanthomonas sp. ISO98C4
KEGG pathway xan00520
Organism: Xanthomonas sp. ISO98C4 (Prokaryotes > Bacteria > other Gammaproteobacteria > Xanthomonas)
Genes are placed on KEGG's reference pathway by orthology. The organism may not use every step.
Only part of this genome's gene assignments is listed here.
Class: Metabolism > Glycan biosynthesis and metabolism

UDP-MurNAc biosynthesis, Fru-6P => UDP-MurNAc (module M00995, complete in this genome)
1) D-Fructose 6-phosphate => D-Glucosamine 6-phosphate. Reaction R00768.
2) D-Glucosamine 6-phosphate <=> alpha-D-Glucosamine 1-phosphate. alpha-D-Glucosamine 1-phosphate <=> D-Glucosamine 6-phosphate (R02060, EC 5.4.2.10). Catalysed by phosphoglucosamine mutase: glmM (AC801_13515).
3) alpha-D-Glucosamine 1-phosphate => N-Acetyl-alpha-D-glucosamine 1-phosphate. Acetyl-CoA + alpha-D-Glucosamine 1-phosphate <=> CoA + N-Acetyl-alpha-D-glucosamine 1-phosphate (R05332, EC 2.3.1.157). Catalysed by bifunctional UDP-N-acetylglucosamine pyrophosphorylase / glucosamine-1-phosphate N-acetyltransferase: glmU (AC801_18285).
4) N-Acetyl-alpha-D-glucosamine 1-phosphate => UDP-N-acetyl-alpha-D-glucosamine. UTP + N-Acetyl-alpha-D-glucosamine 1-phosphate <=> Diphosphate + UDP-N-acetyl-alpha-D-glucosamine (R00416, EC 2.7.7.23). Catalysed by bifunctional UDP-N-acetylglucosamine pyrophosphorylase / glucosamine-1-phosphate N-acetyltransferase: glmU.
5) UDP-N-acetyl-alpha-D-glucosamine => UDP-N-acetyl-3-(1-carboxyvinyl)-D-glucosamine. Phosphoenolpyruvate + UDP-N-acetyl-alpha-D-glucosamine <=> UDP-N-acetyl-3-(1-carboxyvinyl)-D-glucosamine + Orthophosphate (R00660, EC 2.5.1.7). Catalysed by UDP-N-acetylglucosamine 1-carboxyvinyltransferase: AC801_14740.
6) UDP-N-acetyl-3-(1-carboxyvinyl)-D-glucosamine => UDP-N-acetylmuramate. UDP-N-acetylmuramate + NAD+ <=> UDP-N-acetyl-3-(1-carboxyvinyl)-D-glucosamine + NADH + H+ (R03191, EC 1.3.1.98). Catalysed by UDP-N-acetylmuramate dehydrogenase: AC801_09115. Alternatively: UDP-N-acetylmuramate + NADP+ <=> UDP-N-acetyl-3-(1-carboxyvinyl)-D-glucosamine + NADPH + H+ (R03192, EC 1.3.1.98). Catalysed by UDP-N-acetylmuramate dehydrogenase: AC801_09115.

UDP-Glc biosynthesis, Glc => UDP-Glc (module M00549, complete in this genome)
1) alpha-D-Glucose => alpha-D-Glucose 6-phosphate. ATP + alpha-D-Glucose <=> ADP + alpha-D-Glucose 6-phosphate (R01786, EC 2.7.1.2). Catalysed by glucokinase: AC801_11430, AC801_15355, AC801_15580.
2) alpha-D-Glucose 6-phosphate <=> D-Glucose 1-phosphate. D-Glucose 1-phosphate <=> alpha-D-Glucose 6-phosphate (R00959, EC 5.4.2.2). Catalysed by phosphomannomutase / phosphoglucomutase: AC801_17950, AC801_19525.
3) D-Glucose 1-phosphate <=> UDP-glucose. UTP + D-Glucose 1-phosphate <=> Diphosphate + UDP-glucose (R00289, EC 2.7.7.9). Catalysed by UTP--glucose-1-phosphate uridylyltransferase: AC801_11790.

GDP-Man biosynthesis, Fru-6P => GDP-Man (module M01000, complete in this genome)
1) D-Fructose 6-phosphate <=> D-Mannose 6-phosphate. D-Mannose 6-phosphate <=> D-Fructose 6-phosphate (R00772, EC 5.3.1.8). Catalysed by mannose-1-phosphate guanylyltransferase / mannose-6-phosphate isomerase: cpsB (AC801_17955).
2) D-Mannose 6-phosphate <=> D-Mannose 1-phosphate (R01818, EC 5.4.2.8). Catalysed by phosphomannomutase / phosphoglucomutase: AC801_17950, AC801_19525.
3) D-Mannose 1-phosphate <=> GDP-mannose. GTP + D-Mannose 1-phosphate <=> Diphosphate + GDP-mannose (R00885, EC 2.7.7.13). Catalysed by mannose-1-phosphate guanylyltransferase / mannose-6-phosphate isomerase: cpsB.

UDP-GlcA/GalA biosynthesis, UDP-Glc => UDP-GlcA => UDP-GalA (module M00999, complete in this genome)
1) UDP-glucose => UDP-glucuronate. UDP-glucose + H2O + 2 NAD+ <=> UDP-glucuronate + 2 NADH + 2 H+ (R00286, EC 1.1.1.22). Catalysed by UDPglucose 6-dehydrogenase: AC801_17960.
2) UDP-glucuronate <=> UDP-D-galacturonate (R01385, EC 5.1.3.6). Catalysed by UDP-glucuronate 4-epimerase: AC801_19505.

UDP-MurNAc biosynthesis, anhMurNAc => UDP-MurNAc (module M00996, complete in this genome)
1) 1,6-Anhydro-N-acetyl-beta-muramate => N-Acetylmuramic acid 6-phosphate. Reaction R12755.
2) N-Acetylmuramic acid 6-phosphate => N-Acetylmuramate. Reaction R11785.
3) N-Acetylmuramate => N-Acetylmuramic acid alpha-1-phosphate. N-Acetylmuramate + ATP <=> N-Acetylmuramic acid alpha-1-phosphate + ADP (R11024, EC 2.7.1.221). Catalysed by N-acetylmuramate 1-kinase: AC801_14680.
4) N-Acetylmuramic acid alpha-1-phosphate => UDP-N-acetylmuramate. N-Acetylmuramic acid alpha-1-phosphate + UTP <=> UDP-N-acetylmuramate + Diphosphate (R11025, EC 2.7.7.99). Catalysed by N-acetyl-alpha-D-muramate 1-phosphate uridylyltransferase: AC801_14685.

Further reactions
- N-Acetyl-D-glucosamine => N-Acetyl-alpha-D-glucosamine 1-phosphate. N-Acetyl-D-glucosamine + ATP <=> N-Acetyl-alpha-D-glucosamine 1-phosphate + ADP (R08968, EC 2.7.1.162, 2.7.1.-). Catalysed by N-acetylmuramate 1-kinase: AC801_14680.
- Chitobiose => N-Acetyl-D-glucosamine. Chitobiose + H2O <=> 2 N-Acetyl-D-glucosamine (R00022, EC 3.2.1.52). Catalysed by hexosaminidase: AC801_15390.
- D-Glucose 1-phosphate => dTDP-glucose. dTTP + D-Glucose 1-phosphate <=> Diphosphate + dTDP-glucose (R02328, EC 2.7.7.24). Catalysed by glucose-1-phosphate thymidylyltransferase: AC801_17975.

Modules complete in this genome
- UDP-Glc biosynthesis, Glc => UDP-Glc (M00549)
- UDP-GlcNAc biosynthesis, prokaryotes, Fru-6P => UDP-GlcNAc (M00909)
- UDP-MurNAc biosynthesis, Fru-6P => UDP-MurNAc (M00995)
- UDP-GlcA/GalA biosynthesis, UDP-Glc => UDP-GlcA => UDP-GalA (M00999)
- UDP-MurNAc biosynthesis, anhMurNAc => UDP-MurNAc (M00996)
- GDP-Man biosynthesis, Fru-6P => GDP-Man (M01000)
